One subsystem of Lactobacillus rhamnosus strain AMC010 (Tjmoutinho/Lactobacillus), a genome-scale metabolic model of Lacticaseibacillus rhamnosus: 3 reactions and 6 genes.
The model file names no subsystems; reactions are grouped by the subsystem or pathway that their identifiers have in BiGG, VMH, KEGG or MetaCyc, so a group may be only a fragment of its pathway.

- H2O + H+ + 2-Phenylacetamide <-> NH3 + PACT in the cytosol. 2-phenylacetamide amidohydrolase (EC 3.5.1.4), encoded by 47715_._246_._peg_._2738.
- NAD + CoA + Acetaldehyde <-> NADH + Acetyl-CoA + H+ in the cytosol. acetaldehyde:NAD+ oxidoreductase (CoA-acetylating) (EC 1.2.1.10), encoded by 47715_._246_._peg_._1122.
- 2-Oxoglutarate + L-Phenylalanine <-> L-Glutamate + Phenylpyruvate in the cytosol. L-Phenylalanine:2-oxoglutarate aminotransferase (EC 2.6.1.1, 2.6.1.5, 2.6.1.57), encoded by (47715_._246_._peg_._1928 or 47715_._246_._peg_._3434) or (47715_._246_._peg_._1131 or 47715_._246_._peg_._349).

Genes: 47715_._246_._peg_._2738, 47715_._246_._peg_._1122, 47715_._246_._peg_._1928, 47715_._246_._peg_._3434, 47715_._246_._peg_._1131, 47715_._246_._peg_._349

Subsystem: Phenylalanine metabolism